Benzoxazinoid biosynthesis in Dehalococcoides sp. (strain CBDB1)
Subsystem of Path2Models BMID000000140741, a genome-scale metabolic model of Dehalococcoides sp. (strain CBDB1). It holds 1 reaction and 4 genes.
The model assigns no subsystems; reactions are grouped by the KEGG pathway of their KEGG reaction, so a group may be only a fragment of its pathway. Arrows are two-way because the pipeline did not curate directions.

reaction | equation | compartment | EC | gene rule | PMID
(1S,2R)-1-C-(indol-3-yl)glycerol 3-phosphate D-glyceraldehyde-3-phosphate-lyase | indole + D-glyceraldehyde 3-phosphate <=> (1S,2R)-1-C-(indol-3-yl)glycerol 3-phosphate(2-) | intracellular | 4.1.2.8, 4.2.1.20 | cbdb_A1451 or MetaCyc_GJXW_875_MONOMER or MetaCyc_GJXW_1244_MONOMER or MetaCyc_GJXW_1245_MONOMER | -